One subsystem of AGORA2 Bacillus cereus TIAC219, a genome-scale metabolic model of Bacillus cereus TIAC219, version 2.01: 4 reactions and 12 genes.

1. Retinol Dehydrogenase (All-Trans), EC 1.1.1.1, 1.1.1.105
   NAD+ + All-trans-Retinol <=> H+ + NADH + All-trans-Retinal  (cytosol)
   Genes: IAY_RS22355 or WP_002082732.1 or WP_000645238.1 or WP_001158664.1 or WP_000642190.1 or IAY_RS07670 or WP_000901741.1 or WP_000644524.1 or IAY_RS20515

2. Retinol Isomerase (11-Cis), EC 5.2.1.7
   All-trans-Retinol <=> 11-cis-retinol  (cytosol)
   Genes: WP_001231042.1

3. Long-Chain-Alcohol O-Fatty-Acyltransferase, EC 2.3.1.75, 2.3.1.76, 2.3.1.135
   Palmitoyl-CoA (n-C16:0CoA) + 11-cis-retinol <=> 11-Cis-Retinyl-Palmitate + CoA  (cytosol)
   Genes: IAY_RS24910 or WP_000067215.1

4. Acyl-CoA:retinol O-acyltransferase
   Acyl coenzyme A + All-trans-Retinol <=> Retinyl Ester + CoA + H+  (cytosol)
   Genes: WP_000067215.1 or IAY_RS24910

Subsystem: Vitamin A metabolism